Psychrobacter_sp_S10_bc08_testmultiplegenomes (TheMEMOLab/SalmonMicrobialGenomeAtlas_SMGA): Vitamin B2 metabolism
Organism: an organism or community that the file does not name
11 reactions and 13 genes.

1. 3,4-Dihydroxy-2-butanone-4-phosphate synthase, EC 4.1.99.12
   D-ribulose 5-phosphate(2-) → 3,4-dihydroxy-2-butanone 4-phosphate + Formate + H+  (cytosol)
   Genes: Psychrobacter_sp._S10_bc08__testmultiplegenomes.RAST.CDS.2327 or Psychrobacter_sp._S10_bc08__testmultiplegenomes.RAST.CDS.693

2. riboflavin synthase, EC 2.5.1.78, 2.5.1.9
   4-(1-D-Ribitylamino)-5-aminouracil + 3,4-dihydroxy-2-butanone 4-phosphate → 6,7-Dimethyl-8-(1-D-ribityl)lumazine + 2 H2O + phosphate  (cytosol)
   Genes: Psychrobacter_sp._S10_bc08__testmultiplegenomes.RAST.CDS.916

3. riboflavin synthase, EC 2.5.1.9
   2 6,7-Dimethyl-8-(1-D-ribityl)lumazine → 4-(1-D-Ribitylamino)-5-aminouracil + Riboflavin  (cytosol)
   Genes: Psychrobacter_sp._S10_bc08__testmultiplegenomes.RAST.CDS.823

4. Riboflavin Kinase, EC 2.7.1.26
   ATP + Riboflavin → ADP + FMN + H+  (cytosol)
   Genes: Psychrobacter_sp._S10_bc08__testmultiplegenomes.RAST.CDS.1302

5. FMN Adenylyltransferase, EC 2.7.7.2
   ATP + FMN + H+ → FAD + Diphosphate  (cytosol)
   Genes: Psychrobacter_sp._S10_bc08__testmultiplegenomes.RAST.CDS.1302

6. Ferroxidase, EC 1.16.3.1
   4 Fe2+ + 4 H+ + O2 → 4 Fe3+ + 2 H2O  (cytosol)
   Genes: Psychrobacter_sp._S10_bc08__testmultiplegenomes.RAST.CDS.2232 or Psychrobacter_sp._S10_bc08__testmultiplegenomes.RAST.CDS.2231

7. GTP cyclohydrolase II
   GTP + 3 H2O → 2,5-Diamino-6-hydroxy-4-(5-phosphoribosylamino)-pyrimidine + Formate + 2 H+ + Diphosphate  (cytosol)
   Genes: Psychrobacter_sp._S10_bc08__testmultiplegenomes.RAST.CDS.517 or Psychrobacter_sp._S10_bc08__testmultiplegenomes.RAST.CDS.2327 or Psychrobacter_sp._S10_bc08__testmultiplegenomes.RAST.CDS.693

8. diaminohydroxyphosphoribosylaminopyrimidine deaminase
   2,5-Diamino-6-hydroxy-4-(5-phosphoribosylamino)-pyrimidine + H2O + H+ → 5-Amino-6-(5-phosphoribosylamino)uracil + Ammonium  (cytosol)
   Genes: Psychrobacter_sp._S10_bc08__testmultiplegenomes.RAST.CDS.822

9. 5-amino-6-(5-phosphoribosylamino)uracil reductase, EC 1.1.1.193
   5-Amino-6-(5-phosphoribosylamino)uracil + H+ + NADPH → 5-Amino-6-(5-phosphoribitylamino)uracil + NADP+  (cytosol)
   Genes: Psychrobacter_sp._S10_bc08__testmultiplegenomes.RAST.CDS.822

10. GTP diphosphokinase, EC 2.7.6.5
   ATP + GTP → AMP + Guanosine 3-diphosphate 5-triphosphate + H+  (cytosol)
   Genes: Psychrobacter_sp._S10_bc08__testmultiplegenomes.RAST.CDS.361 or Psychrobacter_sp._S10_bc08__testmultiplegenomes.RAST.CDS.1344

11. 5-Nucleotidase (dTMP), EC 3.1.3.35, 3.1.3.5, 3.1.3.89
   H2O + NMN → phosphate + N-Ribosylnicotinamide  (cytosol)
   Genes: Psychrobacter_sp._S10_bc08__testmultiplegenomes.RAST.CDS.1050 or Psychrobacter_sp._S10_bc08__testmultiplegenomes.RAST.CDS.4

Genes: Psychrobacter_sp._S10_bc08__testmultiplegenomes.RAST.CDS.822, Psychrobacter_sp._S10_bc08__testmultiplegenomes.RAST.CDS.2327, Psychrobacter_sp._S10_bc08__testmultiplegenomes.RAST.CDS.693, Psychrobacter_sp._S10_bc08__testmultiplegenomes.RAST.CDS.2232, Psychrobacter_sp._S10_bc08__testmultiplegenomes.RAST.CDS.2231, Psychrobacter_sp._S10_bc08__testmultiplegenomes.RAST.CDS.1302, Psychrobacter_sp._S10_bc08__testmultiplegenomes.RAST.CDS.517, Psychrobacter_sp._S10_bc08__testmultiplegenomes.RAST.CDS.361, Psychrobacter_sp._S10_bc08__testmultiplegenomes.RAST.CDS.1344, Psychrobacter_sp._S10_bc08__testmultiplegenomes.RAST.CDS.1050, Psychrobacter_sp._S10_bc08__testmultiplegenomes.RAST.CDS.4, Psychrobacter_sp._S10_bc08__testmultiplegenomes.RAST.CDS.916, Psychrobacter_sp._S10_bc08__testmultiplegenomes.RAST.CDS.823